Mus musculus (BaloniLab/iMiceBrain): Glycolysis/gluconeogenesis
Organism: Mus musculus
40 reactions and 75 genes.

1. Alcohol dehydrogenase (ethanol) (ALCD2x), EC 1.1.1.1, 1.1.1.71
   Nicotinamide Adenine Dinucleotide + Ethanol → Proton + Nicotinamide Adenine Dinucleotide - Reduced + Acetaldehyde  (cytoplasm)
   Genes: Adh1 or Adhfe1 or Adh4 or Adh6b or Ptgr3 or Adh5 or Adh7

2. Aldehyde dehydrogenase (acetaldehyde, NADP) (ALDD2y), EC 1.2.1.-, 1.2.1.4, 1.2.1.5
   Water + Nicotinamide Adenine Dinucleotide Phosphate + Acetaldehyde → 2 Proton + Nicotinamide Adenine Dinucleotide Phosphate - Reduced + Acetate  (cytoplasm)
   Genes: Aldh9a1 or Aldh3b1 or Aldh3a1 or Aldh1a2 or Aldh3b3 or Aldh3b2 or Aldh3a2 or Aldh1b1

3. Acetyl-CoA synthetase (ACS), EC 6.2.1.1
   Adenosine Triphosphate + Coenzyme A + Acetate → Acetyl Coenzyme A + Adenosine Monophosphate + Diphosphate  (cytoplasm)
   Genes: Aacs or Acss2

4. Aldehyde dehydrogenase (acetaldehyde, NAD) (ALDD2x), EC 1.2.1.3, 1.2.1.5
   Water + Nicotinamide Adenine Dinucleotide + Acetaldehyde → 2 Proton + Nicotinamide Adenine Dinucleotide - Reduced + Acetate  (cytoplasm)
   Genes: Aldh3a1 or Aldh7a1 or Aldh1a2 or Aldh3a2 or Aldh3b3 or Aldh3b2 or Aldh3b1 or Aldh1a1 or Aldh9a1 or Aldh1a3 or Aldh1b1

5. Aldehyde dehydrogenase  acetylaldehyde  NAD   mitochondrial (ALDD2xm), EC 1.2.1.3, 1.2.1.5
   Water + Nicotinamide Adenine Dinucleotide + Acetaldehyde → 2 Proton + Nicotinamide Adenine Dinucleotide - Reduced + Acetate  (mitochondrion)
   Genes: Aldh1b1 or Aldh2

6. Acetyl CoA synthetase (ACSm), EC 6.2.1.1
   Coenzyme A + Adenosine Triphosphate + Acetate → Acetyl Coenzyme A + Adenosine Monophosphate + Diphosphate  (mitochondrion)
   Genes: Acss1

7. Catalase A, peroxisomal (ethanol) (CAT2p), EC 1.11.1.6
   Hydrogen Peroxide + Ethanol → Acetaldehyde + 2 Water  (peroxisome)
   Genes: Cat

8. Ethanol monooxygenase (ETOHMO)
   Oxygen + Proton + Nicotinamide Adenine Dinucleotide Phosphate - Reduced + Ethanol → 2 Water + Nicotinamide Adenine Dinucleotide Phosphate + Acetaldehyde  (cytoplasm)
   Genes: Cyp2e1

9. Glycerol-3-phosphate dehydrogenase (FAD), mitochondrial (G3PD2m), EC 1.1.99.5
   Flavin Adenine Dinucleotide Oxidized [mitochondrion] + Glycerol 3-Phosphate [cytoplasm] → Flavin Adenine Dinucleotide Reduced [mitochondrion] + Dihydroxyacetone Phosphate [cytoplasm]
   Genes: Gpd2

10. Fructose-bisphosphate aldolase (FBA), EC 4.1.2.13
   D-Fructose 1,6-Bisphosphate ⇌ Glyceraldehyde 3-Phosphate + Dihydroxyacetone Phosphate  (cytoplasm)
   Genes: Aldoa or Aldoc or Aldob

11. Triose-phosphate isomerase (TPI), EC 5.3.1.1
   Dihydroxyacetone Phosphate ⇌ Glyceraldehyde 3-Phosphate  (cytoplasm)
   Genes: Tpi1

12. Glyceraldehyde-3-phosphate dehydrogenase (GAPD), EC 1.2.1.12, 1.2.1.59
   Orthophosphate + Nicotinamide Adenine Dinucleotide + Glyceraldehyde 3-Phosphate ⇌ Proton + Nicotinamide Adenine Dinucleotide - Reduced + 3-Phospho-D-Glyceroyl Phosphate  (cytoplasm)
   Genes: Gapdh or Gapdh-ps15 or Gapdhs

13. Diphosphoglyceromutase (DPGM), EC 5.4.2.4
   3-Phospho-D-Glyceroyl Phosphate ⇌ Proton + 2,3-Bisphosphonato-D-Glycerate  (cytoplasm)
   Genes: Bpgm or Pgam1 or Pgam2

14. Diphosphoglycerate phosphatase (DPGase)
   Water + 2,3-Bisphosphonato-D-Glycerate → Orthophosphate + 3-Phospho-D-Glycerate  (cytoplasm)
   Genes: Bpgm or Pgam1 or Pgam2

15. Phosphoglycerate kinase (PGK), EC 2.7.2.3
   Adenosine Triphosphate + 3-Phospho-D-Glycerate ⇌ Adenosine Diphosphate + 3-Phospho-D-Glyceroyl Phosphate  (cytoplasm)
   Genes: Pgk1 or Mia3 or Pgk2

16. Acylphosphatase (ACYP), EC 3.6.1.7
   Water + 3-Phospho-D-Glyceroyl Phosphate → Proton + Orthophosphate + 3-Phospho-D-Glycerate  (cytoplasm)
   Genes: Rwdd2a or Acyp2 or Acyp1

17. Phosphoglycerate mutase (PGM), EC 5.4.2.1, 5.4.2.11, 5.4.2.12
   2-Phospho-D-Glycerate ⇌ 3-Phospho-D-Glycerate  (cytoplasm)
   Genes: Bpgm or Pgam1 or Pgam2

18. Pyruvate dehydrogenase (PDHm), EC 1.2.1.51, 1.2.4.1, 1.8.1.4, 2.3.1.12
   Coenzyme A + Nicotinamide Adenine Dinucleotide + Pyruvate → Carbon Dioxide + Nicotinamide Adenine Dinucleotide - Reduced + Acetyl Coenzyme A  (mitochondrion)
   Genes: (Dld and Pdhx and Pdha2 and Pdhb and Dlat) or (Dld and Pdhx and Pdha1 and Pdhb and Dlat)

19. Phosphoenolpyruvate carboxykinase (GTP) (PEPCKm), EC 4.1.1.32
   Guanosine-5'-Triphosphate + Oxaloacetate → Carbon Dioxide + Guanosine-5'-Diphosphate + Phosphoenolpyruvate  (mitochondrion)
   Genes: Pck2 or Pck1

20. (S)-Lactate:NAD+ oxidoreductase Glycolysis / Gluconeogenesis / Pyruvate metabolism EC:1.1.1.27 (r0173)
   Nicotinamide Adenine Dinucleotide + (S)-Lactate ⇌ Proton + Nicotinamide Adenine Dinucleotide - Reduced + Pyruvate  (peroxisome)
   Genes: Ldhb or Ldha or Ldhc

21. Sn-Glycerol-3-phosphate:NAD+ 2-oxidoreductase Glycerophospholipid metabolism EC:1.1.1.8 (r0202), EC 1.1.1.94
   Nicotinamide Adenine Dinucleotide + Glycerol 3-Phosphate ⇌ Proton + Nicotinamide Adenine Dinucleotide - Reduced + Dihydroxyacetone Phosphate  (peroxisome)
   Genes: Gpd1

22. Glycolysis / Glyconeogenesis EC:2.7.1.1 (r0354)
   Iinosine-5'-Triphosphate + D-Glucose → Proton + Inosine-5'-Diphosphate + D-Glucose 6-Phosphate  (cytoplasm)
   Genes: Gck or Hk1 or Hk2 or Hk3

23. Glucose-6-phosphate isomerase (PGI), EC 5.3.1.9
   D-Glucose 6-Phosphate ⇌ D-Fructose 6-Phosphate  (cytoplasm)
   Genes: Gpi1

24. Phosphofructokinase (PFK), EC 2.7.1.11
   Adenosine Triphosphate + D-Fructose 6-Phosphate → Adenosine Diphosphate + Proton + D-Fructose 1,6-Bisphosphate  (cytoplasm)
   Genes: Pfkp or Pfkl or (Pfkp and Pfkl) or (Pfkp and Pfkm) or Pfkm or (Pfkl and Pfkm) or (Pfkm and Pfkl)

25. Beta-D-Glucose 6-Phosphate Ketol-Isomerase (HMR_7749)
   Beta-D-Glucose-6-Phosphate ⇌ D-Fructose 6-Phosphate  (cytoplasm)
   Genes: Gpi1

26. Phosphoglucomutase (PGMT), EC 5.4.2.2, 5.4.2.5, 5.4.2.8
   D-Glucose 1-Phosphate ⇌ D-Glucose 6-Phosphate  (cytoplasm)
   Genes: Pgm1 or Pgm2

27. Alpha-D-Glucose 6-Phosphate Ketol-Isomerase (HMR_7748)
   Beta-D-Glucose-6-Phosphate ⇌ D-Glucose 6-Phosphate  (cytoplasm)
   Genes: Gpi1

28. Enolase (ENO), EC 4.2.1.11
   2-Phospho-D-Glycerate ⇌ Water + Phosphoenolpyruvate  (cytoplasm)
   Genes: Eno1b or Eno1 or Eno3 or Eno2

29. Pyruvate kinase(3) (PYK3), EC 2.7.1.40
   Proton + Phosphoenolpyruvate + Guanosine-5'-Diphosphate → Pyruvate + Guanosine-5'-Triphosphate  (cytoplasm)
   Genes: Pklr

30. Phosphoenolpyruvate carboxykinase (GTP) (PEPCK_re), EC 4.1.1.32
   Oxaloacetate + Guanosine-5'-Triphosphate → Carbon Dioxide + Phosphoenolpyruvate + Guanosine-5'-Diphosphate  (cytoplasm)
   Genes: Pck1

31. Pyruvate kinase(4) (PYK4), EC 2.7.1.40
   Proton + Phosphoenolpyruvate + Cytidine-5'-DIphosphate → Pyruvate + Cytidine-5'-Triphosphate  (cytoplasm)
   Genes: Pklr

32. L-lactate dehydrogenase (LDH_L), EC 1.1.1.27
   Nicotinamide Adenine Dinucleotide + (S)-Lactate ⇌ Proton + Pyruvate + Nicotinamide Adenine Dinucleotide - Reduced  (cytoplasm)
   Genes: (Ldhb and Ldha) or Ldhal6b or Ldha or Ldhb or Ldhc or Uevld

33. Pyruvate kinase(2) (PYK2), EC 2.7.1.40
   Proton + Uridine Diphosphate + Phosphoenolpyruvate → Pyruvate + Uridine-5'-TrIphosphate  (cytoplasm)
   Genes: Pklr

34. DATP:pyruvate O2-phosphotransferase Purine metabolism EC:2.7.1.40 (r0280)
   Proton + Phosphoenolpyruvate + Deoxyadenosine Diphosphate → Pyruvate + Deoxyadenosine Triphosphate  (cytoplasm)
   Genes: Pklr

35. Glycolysis / Glyconeogenesis EC:2.7.1.1 (r0355), EC 2.7.1.2
   Deoxyadenosine Triphosphate + D-Glucose → Proton + Deoxyadenosine Diphosphate + D-Glucose 6-Phosphate  (cytoplasm)
   Genes: Gck or Hk1 or Hk2 or Hk3

36. DGTP:pyruvate 2-O-phosphotransferase, cytosol (AGPOP), EC 2.7.1.40
   Proton + Phosphoenolpyruvate + Deoxyguanosine-5'-Diphosphate → Pyruvate + Deoxyguanosine-5'-Triphosphate  (cytoplasm)
   Genes: Pklr

37. Pyruvate kinase (PYK), EC 2.7.1.40
   Adenosine Diphosphate + Proton + Phosphoenolpyruvate → Adenosine Triphosphate + Pyruvate  (cytoplasm)
   Genes: Pkm or Pklr

38. Hexokinase (D-glucose:ATP) (HEX1), EC 2.7.1.1, 2.7.1.2
   Adenosine Triphosphate + D-Glucose → Adenosine Diphosphate + Proton + D-Glucose 6-Phosphate  (cytoplasm)
   Genes: Hk1 or Hkdc1 or Gck or Hk2 or Hk3

39. Carbamoyl phosphate phosphotransferase, endoplasmic reticulum (CBPPer)
   Proton + Carbamoyl Phosphate + D-Glucose → Carbon Dioxide + D-Glucose 6-Phosphate + Ammonium  (endoplasmic_reticulum)
   Genes: G6pc1 or G6pc2 or G6pc3

40. Glucose-6-phosphate phosphatase, edoplasmic reticular (G6PPer), EC 3.1.3.58, 3.1.3.9
   Water + D-Glucose 6-Phosphate → D-Glucose + Orthophosphate  (endoplasmic_reticulum)
   Genes: G6pc2 or G6pc1 or G6pc3

Genes: Acss1, Adh1, Adhfe1, Adh4, Adh6b, Ptgr3, Adh5, Adh7, Aldh1b1, Aldh2, Aldh9a1, Aldh3b1, Aldh3a1, Aldh1a2, Aldh3b3, Aldh3b2, Aldh3a2, Cat, G6pc1, G6pc2, G6pc3, Bpgm, Pgam1, Pgam2, Cyp2e1, Gpd2, Dld, Pdhx, Pdha2, Pdhb, Dlat, Pdha1, Pck1, Pck2, Pklr, Ldhb, Ldha, Ldhc, Gpd1, Gck, Hk1, Hk2, Hk3, Aacs, Acss2, Eno1b, Eno1, Eno3, Eno2, Aldoa, Aldoc, Aldob, Gapdh, Gapdh-ps15, Gapdhs, Hkdc1, Gpi1, Pgk1, Mia3, Pgk2, Pgm1, Pgm2, Tpi1, Rwdd2a, Acyp2, Acyp1, Aldh7a1, Aldh1a1, Aldh1a3, Ldhal6b, Uevld, Pfkp, Pfkl, Pfkm, Pkm